Sulfur relay system - Acidovorax carolinensis NA3
KEGG pathway acin04122
Organism: Acidovorax carolinensis NA3 (Prokaryotes > Bacteria > Betaproteobacteria > Acidovorax)
The steps and any description are KEGG's general ones. This genome's genes are matched to them by orthology.
Class: Genetic Information Processing > Folding, sorting and degradation

Interactions and regulation (reference wiring, genes placed by orthology):
* CBP34_09940 [iscS] activates CBP34_05490 [TST].
* CBP34_09940 [iscS] activates CBP34_05410 [tusA].
* CBP34_14095 [moaD] activates CBP34_14070 [MOCS2B].

Genes:
* CBP34_09940: IscS subfamily cysteine desulfurase [K04487; EC 2.8.1.7]
* CBP34_05490: sulfurtransferase [K01011; EC 2.8.1.1, 2.8.1.2]
* CBP34_05410: hypothetical protein [K04085; EC 2.8.1.-]
* CBP34_18890: tRNA 2-thiouridine(34) synthase MnmA [K00566; EC 2.8.1.13]
* CBP34_14070: molybdenum cofactor biosynthesis protein MoaE [K03635; EC 2.8.1.12]
* CBP34_12545: GTP 3',8-cyclase MoaA [K03639; EC 4.1.99.22]
* CBP34_14095: molybdopterin converting factor subunit 1 [K03636]
* CBP34_18625: cyclic pyranopterin monophosphate synthase MoaC [K03637; EC 4.6.1.17]
* CBP34_05775: molybdopterin adenylyltransferase [K03831; EC 2.7.7.75]
* CBP34_08550: thiamine biosynthesis protein ThiS [K03154]
